Citric acid cycle in Clostridium jeddahense JCD
Subsystem of AGORA2 Clostridium jeddahense JCD, a genome-scale metabolic model of Clostridium jeddahense JCD, version 2.01. It holds 10 reactions and 10 genes.

1. aconitase (half-reaction A, Citrate hydro-lyase) (ACONTa), EC 4.2.1.3
   Citrate <=> cis-Aconitate + H2O  (cytosol)
   Genes: TY09_RS11090 and unknown gene

2. aconitase (half-reaction B, Isocitrate hydro-lyase) (ACONTb), EC 4.2.1.3
   cis-Aconitate + H2O <=> Isocitrate  (cytosol)
   Genes: TY09_RS11090 and unknown gene

3. Citrate Lyase (CITL), EC 4.1.3.6
   Citrate => Acetate + Oxaloacetate  (cytosol)
   Genes: (TY09_RS01520 or TY09_RS02030) or (TY09_RS02035 or TY09_RS01515) or (TY09_RS01525 or TY09_RS02025)

4. succinate dehyrdogenase (SUCD4), EC 1.3.99.1
   FADH2 + Ubiquinone-8 <=> FAD + Ubiquinol-8  (cytosol)
   Genes: TY09_RS00080 and unknown gene

5. fumarate reductase (FRD2), EC 1.3.99.1
   Fumarate + Menaquinol 8 => Menaquinone 8 + Succinate  (cytosol)
   Genes: TY09_RS00080 or (unknown gene and TY09_RS00080)

6. succinate dehydrogenase (SUCD1), EC 1.3.5.2
   FAD + Succinate <=> FADH2 + Fumarate  (cytosol)
   Genes: unknown genes and TY09_RS00080

7. fumarate reductase (FRD3), EC 1.3.99.1
   2-Demethylmenaquinol 8 + Fumarate => 2-Demethylmenaquinone 8 + Succinate  (cytosol)
   Genes: TY09_RS00080 or (unknown gene and TY09_RS00080)

8. succinate dehydrogenase (irreversible) (SUCDi), EC 1.3.5.2
   Ubiquinone-8 + Succinate => Fumarate + Ubiquinol-8  (cytosol)
   Genes: TY09_RS00080 or (TY09_RS00080 and unknown gene)

9. fumarate reductase (FRD7), EC 1.3.99.1
   Fumarate + Ubiquinol-8 => Ubiquinone-8 + Succinate  (cytosol)

10. Fumarase (FUM), EC 4.2.1.2
   Fumarate + H2O <=> L-malate  (cytosol)
   Genes: TY09_RS11045 or TY09_RS04450